A KEGG organism pathway
Organism: Leptospira kmetyi (Prokaryotes > Bacteria > Spirochaetota > Leptospira) (part 2 of 2)
Projected from a reference pathway through KEGG orthologs, so not all of it need apply to this organism.

Further reactions:
  Phenylpyruvate <=> L-Phenylalanine. L-Phenylalanine + 2-Oxoglutarate <=> Phenylpyruvate + L-Glutamate (R00694, EC 2.6.1.1, 2.6.1.9). Catalysed by aspartate aminotransferase: EFP84_01265; histidinol-phosphate aminotransferase: EFP84_05020, EFP84_18040.
  L-Arogenate <=> L-Phenylalanine. L-Arogenate <=> L-Phenylalanine + H2O + CO2 (R00691, EC 4.2.1.51). Catalysed by chorismate mutase / prephenate dehydratase: pheA.
  L-Glutamate + L-Cysteine => gamma-L-Glutamyl-L-cysteine. ATP + L-Glutamate + L-Cysteine <=> ADP + Orthophosphate + gamma-L-Glutamyl-L-cysteine (R00894, EC 6.3.2.2). Catalysed by glutamate---cysteine ligase: gshA (EFP84_01160).
  trans,trans-Farnesyl diphosphate <=> di-trans,poly-cis-Undecaprenyl diphosphate. trans,trans-Farnesyl diphosphate + 8 Isopentenyl diphosphate <=> di-trans,poly-cis-Undecaprenyl diphosphate + 8 Diphosphate (R06447, EC 2.5.1.31). Catalysed by undecaprenyl diphosphate synthase: EFP84_17055.
  trans,trans-Farnesyl diphosphate <=> all-trans-Octaprenyl diphosphate. trans,trans-Farnesyl diphosphate + 5 Isopentenyl diphosphate <=> all-trans-Octaprenyl diphosphate + 5 Diphosphate (R09248, EC 2.5.1.90). Catalysed by octaprenyl-diphosphate synthase: EFP84_14250.
  Acetaldehyde <=> Acetate. Acetaldehyde + NAD+ + H2O <=> Acetate + NADH + H+ (R00710, EC 1.2.1.3). Catalysed by aldehyde dehydrogenase (NAD+): EFP84_06865.
  Acetate <=> Acetyl-CoA. ATP + Acetate + CoA <=> AMP + Diphosphate + Acetyl-CoA (R00235, EC 6.2.1.1). Catalysed by acetyl-CoA synthetase: acs (EFP84_10460).
  Propanoyl-CoA + Acetyl-CoA <=> 2-Methylacetoacetyl-CoA. Propanoyl-CoA + Acetyl-CoA <=> CoA + 2-Methylacetoacetyl-CoA (R00927, EC 2.3.1.16). Catalysed by acetyl-CoA acyltransferase: EFP84_03930, EFP84_11975.
  Malonyl-CoA <=> Dodecanoyl-[acyl-carrier protein]. Malonyl-CoA + Acetyl-CoA <=> Dodecanoyl-[acyl-carrier protein] (R11671). Catalysed by 3-oxoacyl-[acyl-carrier protein] reductase: EFP84_02620, EFP84_06185, EFP84_08055, EFP84_10955, fabG (EFP84_16390).
  L-Aspartate <=> Oxaloacetate. L-Aspartate + 2-Oxoglutarate <=> Oxaloacetate + L-Glutamate (R00355, EC 2.6.1.1). Catalysed by aspartate aminotransferase: EFP84_01265.
  Oxaloacetate <=> Phosphoenolpyruvate. ATP + Oxaloacetate <=> ADP + Phosphoenolpyruvate + CO2 (R00341, EC 4.1.1.49). Catalysed by phosphoenolpyruvate carboxykinase (ATP): pckA (EFP84_09870).
  Pyruvate <=> Phosphoenolpyruvate. ATP + Pyruvate <=> ADP + Phosphoenolpyruvate (R00200, EC 2.7.1.40). Catalysed by pyruvate kinase: pyk (EFP84_16435), pyk (EFP84_19745).
  Pyruvate <=> Acetyl-CoA. Pyruvate + CoA + NAD+ <=> Acetyl-CoA + CO2 + NADH + H+ (R00209, EC 1.2.1.104). Catalysed by pyruvate dehydrogenase E1 component subunit alpha: pdhA (EFP84_00820); pyruvate dehydrogenase E1 component subunit beta: EFP84_00815; dihydrolipoyl dehydrogenase: lpdA; pyruvate dehydrogenase E2 component (dihydrolipoyllysine-residue acetyltransferase): EFP84_00810.
  4-Coumarate <=> 4-Hydroxystyrene. 4-Coumarate <=> 4-Hydroxystyrene + CO2 (R02952, EC 4.1.1.102). Catalysed by flavin prenyltransferase: EFP84_02190.
  L-Tyrosine <=> 3-(4-Hydroxyphenyl)pyruvate. L-Tyrosine + 2-Oxoglutarate <=> 3-(4-Hydroxyphenyl)pyruvate + L-Glutamate (R00734, EC 2.6.1.1, 2.6.1.9). Catalysed by aspartate aminotransferase: EFP84_01265; histidinol-phosphate aminotransferase: EFP84_05020, EFP84_18040.
  Dimethylallyl diphosphate <=> tRNA containing 6-isopentenyladenosine. Dimethylallyl diphosphate + tRNA adenine <=> Diphosphate + tRNA containing 6-isopentenyladenosine (R01122, EC 2.5.1.75). Catalysed by tRNA dimethylallyltransferase: miaA (EFP84_17760).
  Dimethylallyl diphosphate <=> 1-Hydroxy-2-methyl-2-butenyl 4-diphosphate. Dimethylallyl diphosphate + 2 Oxidized ferredoxin + H2O <=> 1-Hydroxy-2-methyl-2-butenyl 4-diphosphate + 2 Reduced ferredoxin + 2 H+ (R08210, EC 1.17.7.4). Catalysed by 4-hydroxy-3-methylbut-2-en-1-yl diphosphate reductase: ispH.
  Chorismate <=> 3-[(1-Carboxyvinyl)oxy]benzoate. Chorismate <=> 3-[(1-Carboxyvinyl)oxy]benzoate + H2O (R10666, EC 4.2.1.151). Catalysed by chorismate dehydratase: EFP84_15225.
  Dehypoxanthine futalosine <=> Cyclic dehypoxanthine futalosine. Dehypoxanthine futalosine + S-Adenosyl-L-methionine <=> Cyclic dehypoxanthine futalosine + 5'-Deoxyadenosine + L-Methionine (R08588, EC 1.21.98.1). Catalysed by cyclic dehypoxanthinyl futalosine synthase: mqnC (EFP84_03990).
  Cyclic dehypoxanthine futalosine <=> 1,4-Dihydroxy-6-naphthoate. Cyclic dehypoxanthine futalosine <=> 1,4-Dihydroxy-6-naphthoate + Glycerone (R08589, EC 4.1.99.29). Catalysed by 5,8-dihydroxy-2-naphthoate synthase: EFP84_19660.
  Menaquinone <=> Menaquinol. Menaquinone + H+ + NADH <=> Menaquinol + NAD+ (R02964, EC 1.6.5.2). Catalysed by NAD(P)H dehydrogenase (quinone): EFP84_14450.
  Phylloquinol <=> Phylloquinone. Phylloquinone + NADH + H+ <=> Phylloquinol + NAD+ (R03816, EC 1.6.5.2). Catalysed by NAD(P)H dehydrogenase (quinone): EFP84_14450.
  L-Valine <=> 3-Methyl-2-oxobutanoic acid. L-Valine + Pyruvate <=> 3-Methyl-2-oxobutanoic acid + L-Alanine (R01215, EC 2.6.1.66). Catalysed by valine--pyruvate aminotransferase: EFP84_11645; alanine-synthesizing transaminase: EFP84_05095, EFP84_10125.
  2-Oxoglutarate <=> Succinyl-CoA. 2-Oxoglutarate + CoA + NAD+ <=> Succinyl-CoA + CO2 + NADH + H+ (R08549, EC 1.2.1.105). Catalysed by 2-oxoglutarate dehydrogenase E1 component: EFP84_16205; dihydrolipoyl dehydrogenase: lpdA; 2-oxoglutarate dehydrogenase E2 component (dihydrolipoamide succinyltransferase): odhB (EFP84_16195).
  L-Glutamate <=> 2-Oxoglutarate. 2 L-Glutamate + NADP+ <=> L-Glutamine + 2-Oxoglutarate + NADPH + H+ (R00114, EC 1.4.1.13). Catalysed by glutamate synthase (NADPH) large chain: EFP84_16890.
  L-Glutamate <=> L-Glutamyl 5-phosphate. ATP + L-Glutamate <=> ADP + L-Glutamyl 5-phosphate (R00239, EC 2.7.2.11). Catalysed by glutamate 5-kinase: proB (EFP84_06225).
  L-Glutamate <=> N-Acetyl-L-glutamate. Acetyl-CoA + L-Glutamate <=> CoA + N-Acetyl-L-glutamate (R00259, EC 2.3.1.1). Catalysed by glutamate N-acetyltransferase / amino-acid N-acetyltransferase: argJ (EFP84_12015); bifunctional N-acetylglutamate synthase/kinase: EFP84_03945.
  N-Acetyl-L-glutamate <=> N-Acetyl-L-glutamate 5-phosphate. ATP + N-Acetyl-L-glutamate <=> ADP + N-Acetyl-L-glutamate 5-phosphate (R02649, EC 2.7.2.8). Catalysed by acetylglutamate kinase: argB (EFP84_20720); bifunctional N-acetylglutamate synthase/kinase: EFP84_03945.
  Uroporphyrinogen I <=> Coproporphyrinogen I. Uroporphyrinogen I <=> Coproporphyrinogen I + 4 CO2 (R04972, EC 4.1.1.37). Catalysed by uroporphyrinogen decarboxylase: EFP84_19610.
  Coproporphyrinogen III <=> Coproporphyrin III. Coproporphyrinogen III + 3 Oxygen <=> Coproporphyrin III + 3 Hydrogen peroxide (R04178, EC 1.3.3.15). Catalysed by protoporphyrinogen/coproporphyrinogen III oxidase: hemG.
  Heme <=> Heme O. Heme + H2O + trans,trans-Farnesyl diphosphate <=> Heme O + Diphosphate (R07411, EC 2.5.1.141). Catalysed by heme o synthase: cyoE (EFP84_09925).
  Heme O <=> Heme A. Heme O + H2O + 2 Acceptor <=> Heme A + 2 Reduced acceptor (R07412, EC 1.17.99.9). Catalysed by heme a synthase: EFP84_09920.
  Heme <=> Biliverdin. Heme + 6 Reduced ferredoxin + 3 Oxygen + 6 H+ <=> Biliverdin + Fe2+ + CO + 6 Oxidized ferredoxin + 3 H2O (R11579, EC 1.14.15.20). Catalysed by heme oxygenase (biliverdin-producing, ferredoxin): EFP84_20335.
  3-Phospho-D-glycerate <=> 3-Phospho-D-glyceroyl phosphate. ATP + 3-Phospho-D-glycerate <=> ADP + 3-Phospho-D-glyceroyl phosphate (R01512, EC 2.7.2.3). Catalysed by phosphoglycerate kinase: EFP84_18320.
  3-Phospho-D-glycerate <=> 3-Phosphonooxypyruvate. 3-Phospho-D-glycerate + NAD+ <=> 3-Phosphonooxypyruvate + NADH + H+ (R01513, EC 1.1.1.95). Catalysed by D-3-phosphoglycerate dehydrogenase / 2-oxoglutarate reductase: EFP84_02890.
  L-Serine <=> O-Phospho-L-serine. O-Phospho-L-serine + H2O <=> L-Serine + Orthophosphate (R00582, EC 3.1.3.3). Catalysed by phosphoserine phosphatase: serB (EFP84_01350).
  O-Phospho-L-serine <=> 3-Phosphonooxypyruvate. O-Phospho-L-serine + 2-Oxoglutarate <=> 3-Phosphonooxypyruvate + L-Glutamate (R04173, EC 2.6.1.52). Catalysed by phosphoserine aminotransferase: serC (EFP84_09680).
  L-Homocysteine <=> L-Methionine. 5-Methyltetrahydrofolate + L-Homocysteine <=> Tetrahydrofolate + L-Methionine (R00946, EC 2.1.1.13). Catalysed by 5-methyltetrahydrofolate--homocysteine methyltransferase: EFP84_18555.
  2-(2'-Methylthio)ethylmalic acid <=> 3-(2'-Methylthio)ethylmalic acid (R08620, EC 4.2.1.170). Catalysed by 3-isopropylmalate/(R)-2-methylmalate dehydratase large subunit: leuC.
  2-Oxo-5-methylthiopentanoic acid <=> Homomethionine. 2-Oxo-5-methylthiopentanoic acid + L-Amino acid <=> Homomethionine + 2-Oxo acid (R08622, EC 2.6.1.-). Catalysed by branched-chain amino acid aminotransferase: EFP84_10865.
  D-Glycerate <=> 2-Phospho-D-glycerate. D-Glycerate + ATP <=> 2-Phospho-D-glycerate + ADP (R08572, EC 2.7.1.165). Catalysed by glycerate 2-kinase: EFP84_03195.
  2-Phospho-D-glycerate <=> Phosphoenolpyruvate. 2-Phospho-D-glycerate <=> Phosphoenolpyruvate + H2O (R00658, EC 4.2.1.11). Catalysed by enolase 1/2/3: EFP84_02980.
  2-Phospho-D-glycerate <=> 3-Phospho-D-glycerate (R01518, EC 5.4.2.11, 5.4.2.12). Catalysed by 2,3-bisphosphoglycerate-independent phosphoglycerate mutase: EFP84_09180; 2,3-bisphosphoglycerate-dependent phosphoglycerate mutase: EFP84_20175.
  Ammonia <=> L-Glutamine. L-Glutamine + H2O <=> L-Glutamate + Ammonia (R00256, EC 3.5.1.2, 6.3.5.5). Catalysed by carbamoyl-phosphate synthase large subunit: EFP84_15915; carbamoyl-phosphate synthase small subunit: EFP84_16235; phosphoribosylformylglycinamidine synthase subunit PurQ / glutaminase: purQ (EFP84_07320).
  L-Proline <=> (S)-1-Pyrroline-5-carboxylate. L-Proline + NAD+ <=> (S)-1-Pyrroline-5-carboxylate + NADH + H+ (R01248, EC 1.5.1.2). Catalysed by pyrroline-5-carboxylate reductase: proC (EFP84_04375).
  L-Proline <=> (S)-1-Pyrroline-5-carboxylate. L-Proline + NADP+ <=> (S)-1-Pyrroline-5-carboxylate + NADPH + H+ (R01251, EC 1.5.1.2). Catalysed by pyrroline-5-carboxylate reductase: proC.
  L-Proline <=> (S)-1-Pyrroline-5-carboxylate. L-Proline + Quinone <=> (S)-1-Pyrroline-5-carboxylate + Hydroquinone (R01253, EC 1.5.5.2). Catalysed by proline dehydrogenase: EFP84_14865; RHH-type transcriptional regulator, proline utilization regulon repressor / proline dehydrogenase / delta 1-pyrroline-5-carboxylate dehydrogenase: EFP84_14860.
  ATP + Glycerol <=> ADP + sn-Glycerol 3-phosphate (R00847, EC 2.7.1.30). Catalysed by glycerol kinase: glpK (EFP84_01220), EFP84_15190.
  Links D-Glyceraldehyde and D-Glycerate. D-Glyceraldehyde + NAD+ + H2O <=> D-Glycerate + NADH + H+ (R01752, EC 1.2.1.3). Catalysed by aldehyde dehydrogenase (NAD+): EFP84_06865.
  Links Triacylglycerol and 1,2-Diacyl-sn-glycerol. Triacylglycerol + H2O <=> 1,2-Diacyl-sn-glycerol + Fatty acid (R02250, EC 3.1.1.3). Catalysed by triacylglycerol lipase: EFP84_09000, EFP84_13815, EFP84_13820.
  CDP-diacylglycerol <=> Phosphatidylserine. CDP-diacylglycerol + L-Serine <=> CMP + Phosphatidylserine (R01800, EC 2.7.8.8). Catalysed by CDP-diacylglycerol---serine O-phosphatidyltransferase: pssA (EFP84_06300).
  Phosphatidylserine <=> Phosphatidylethanolamine. Phosphatidylserine <=> Phosphatidylethanolamine + CO2 (R02055, EC 4.1.1.65). Catalysed by phosphatidylserine decarboxylase: psd (EFP84_03570).
  Phosphatidate <=> CDP-diacylglycerol. CTP + Phosphatidate <=> Diphosphate + CDP-diacylglycerol (R01799, EC 2.7.7.41). Catalysed by phosphatidate cytidylyltransferase: EFP84_17060.
  Phosphatidate <=> 1-Acyl-sn-glycerol 3-phosphate. Phosphatidate + CoA <=> 1-Acyl-sn-glycerol 3-phosphate + Acyl-CoA (R02241, EC 2.3.1.51). Catalysed by 1-acyl-sn-glycerol-3-phosphate acyltransferase: EFP84_00070, EFP84_04205, EFP84_11240, EFP84_12390.
  ADP <=> ATP. ATP + NDP <=> ADP + Nucleoside triphosphate (R00331, EC 2.7.4.6). Catalysed by nucleoside-diphosphate kinase: EFP84_10070.
  L-Ornithine <=> L-Glutamate 5-semialdehyde. L-Ornithine + 2-Oxoglutarate <=> L-Glutamate 5-semialdehyde + L-Glutamate (R00667, EC 2.6.1.13). Catalysed by ornithine--oxo-acid transaminase: rocD (EFP84_10695).
  L-Glutamate 5-semialdehyde <=> L-Glutamyl 5-phosphate. L-Glutamate 5-semialdehyde + Orthophosphate + NADP+ <=> L-Glutamyl 5-phosphate + NADPH + H+ (R03313, EC 1.2.1.41). Catalysed by glutamate-5-semialdehyde dehydrogenase: EFP84_06230.
  N-Acetyl-L-glutamate 5-semialdehyde <=> N-Acetyl-L-glutamate 5-phosphate. N-Acetyl-L-glutamate 5-semialdehyde + Orthophosphate + NADP+ <=> N-Acetyl-L-glutamate 5-phosphate + NADPH + H+ (R03443, EC 1.2.1.38). Catalysed by N-acetyl-gamma-glutamyl-phosphate reductase: EFP84_01480.
  S-Adenosylmethioninamine + Putrescine <=> Spermidine. S-Adenosylmethioninamine + Putrescine <=> 5'-Methylthioadenosine + Spermidine (R01920, EC 2.5.1.16). Catalysed by spermidine synthase: EFP84_08800, EFP84_19355, EFP84_19935.
  sn-Glycerol 3-phosphate <=> Glycerone phosphate. sn-Glycerol 3-phosphate + NAD+ <=> Glycerone phosphate + NADH + H+ (R00842, EC 1.1.1.94). Catalysed by glycerol-3-phosphate dehydrogenase (NAD(P)+): EFP84_12635.
  sn-Glycerol 3-phosphate <=> Glycerone phosphate. sn-Glycerol 3-phosphate + NADP+ <=> Glycerone phosphate + NADPH + H+ (R00844, EC 1.1.1.94). Catalysed by glycerol-3-phosphate dehydrogenase (NAD(P)+): EFP84_12635.
  sn-Glycerol 3-phosphate <=> Glycerone phosphate. sn-Glycerol 3-phosphate + FAD <=> Glycerone phosphate + FADH2 (R00848, EC 1.1.5.3). Catalysed by glycerol-3-phosphate dehydrogenase: EFP84_01705, EFP84_02340.
  sn-Glycerol 3-phosphate <=> 1-Acyl-sn-glycerol 3-phosphate. Acyl phosphate + sn-Glycerol 3-phosphate <=> 1-Acyl-sn-glycerol 3-phosphate + Orthophosphate (R12241, EC 2.3.1.275). Catalysed by acyl phosphate:glycerol-3-phosphate acyltransferase: EFP84_04730.
  D-Ribulose 5-phosphate <=> D-Xylulose 5-phosphate (R01529, EC 5.1.3.1). Catalysed by ribulose-phosphate 3-epimerase: rpe (EFP84_01950).
  2-Polyprenyl-6-methoxy-1,4-benzoquinone <=> 2-Polyprenyl-3-methyl-6-methoxy-1,4-benzoquinone. 2-Polyprenyl-6-methoxy-1,4-benzoquinone + S-Adenosyl-L-methionine <=> 2-Polyprenyl-3-methyl-6-methoxy-1,4-benzoquinone + S-Adenosyl-L-homocysteine (R08774). Catalysed by demethylmenaquinone methyltransferase / 2-methoxy-6-polyprenyl-1,4-benzoquinol methylase: EFP84_20450.
  D-Fructose 6-phosphate <=> D-Fructose 1,6-bisphosphate. ATP + D-Fructose 6-phosphate <=> ADP + D-Fructose 1,6-bisphosphate (R00756, EC 2.7.1.11). Catalysed by 6-phosphofructokinase 1: EFP84_18540, EFP84_20730.
  D-Fructose 1,6-bisphosphate <=> Glycerone phosphate + D-Glyceraldehyde 3-phosphate (R01068, EC 4.1.2.13). Catalysed by fructose-bisphosphate aldolase, class I: EFP84_17815.
  D-Glyceraldehyde 3-phosphate <=> Glycerone phosphate (R01015, EC 5.3.1.1). Catalysed by triosephosphate isomerase (TIM): EFP84_18315.
  D-Glyceraldehyde 3-phosphate <=> 3-Phospho-D-glyceroyl phosphate. D-Glyceraldehyde 3-phosphate + Orthophosphate + NAD+ <=> 3-Phospho-D-glyceroyl phosphate + NADH + H+ (R01061, EC 1.2.1.12). Catalysed by glyceraldehyde 3-phosphate dehydrogenase (phosphorylating): gap (EFP84_18325).
  D-Glyceraldehyde 3-phosphate + D-Fructose 6-phosphate <=> D-Erythrose 4-phosphate + D-Xylulose 5-phosphate. D-Fructose 6-phosphate + D-Glyceraldehyde 3-phosphate <=> D-Erythrose 4-phosphate + D-Xylulose 5-phosphate (R01067, EC 2.2.1.1). Catalysed by transketolase: EFP84_03650, EFP84_14240.
  D-Glyceraldehyde 3-phosphate + Sedoheptulose 7-phosphate <=> D-Xylulose 5-phosphate + D-Ribose 5-phosphate. Sedoheptulose 7-phosphate + D-Glyceraldehyde 3-phosphate <=> D-Ribose 5-phosphate + D-Xylulose 5-phosphate (R01641, EC 2.2.1.1). Catalysed by transketolase: EFP84_03650, EFP84_14240.
  D-Ribose 5-phosphate <=> 5-Phospho-alpha-D-ribose 1-diphosphate. ATP + D-Ribose 5-phosphate <=> AMP + 5-Phospho-alpha-D-ribose 1-diphosphate (R01049, EC 2.7.6.1). Catalysed by ribose-phosphate pyrophosphokinase: EFP84_08835, prs (EFP84_09015).
  D-Ribose 5-phosphate <=> D-Ribulose 5-phosphate (R01056, EC 5.3.1.6). Catalysed by ribose 5-phosphate isomerase B: rpiB (EFP84_09690).
  D-Glyceraldehyde 3-phosphate + Sedoheptulose 7-phosphate <=> D-Erythrose 4-phosphate + D-Fructose 6-phosphate. Sedoheptulose 7-phosphate + D-Glyceraldehyde 3-phosphate <=> D-Erythrose 4-phosphate + D-Fructose 6-phosphate (R08575, EC 2.2.1.2). Catalysed by transaldolase: fsa (EFP84_02455).
  D-Fructose 6-phosphate <=> D-Fructose 1,6-bisphosphate. D-Fructose 1,6-bisphosphate + H2O <=> D-Fructose 6-phosphate + Orthophosphate (R00762, EC 3.1.3.11). Catalysed by fructose-1,6-bisphosphatase I: EFP84_01670.
  L-2-Aminoadipate <=> 2-Oxoadipate. L-2-Aminoadipate + 2-Oxoglutarate <=> 2-Oxoadipate + L-Glutamate (R01939, EC 2.6.1.39). Catalysed by 2-aminoadipate transaminase: EFP84_12085.
  2-Oxoadipate <=> Glutaryl-CoA. 2-Oxoadipate + CoA + NAD+ <=> Glutaryl-CoA + CO2 + NADH + H+ (R01933, EC 1.2.1.-). Catalysed by dihydrolipoyl dehydrogenase: lpdA; 2-oxoglutarate dehydrogenase E2 component (dihydrolipoamide succinyltransferase): odhB.
  Deacetylcephalosporin C <=> Cephalosporin C. Cephalosporin C + H2O <=> Deacetylcephalosporin C + Acetate (R03062, EC 3.1.1.41). Catalysed by cephalosporin-C deacetylase: EFP84_03100.
  Indole <=> L-Tryptophan. L-Serine + Indole <=> L-Tryptophan + H2O (R00674, EC 4.2.1.20). Catalysed by tryptophan synthase alpha chain: EFP84_17085; tryptophan synthase beta chain: trpB.
  S-Adenosyl-L-methionine <=> S-Adenosylmethioninamine. S-Adenosyl-L-methionine + H+ <=> S-Adenosylmethioninamine + CO2 (R00178, EC 4.1.1.50). Catalysed by S-adenosylmethionine decarboxylase: speD (EFP84_19360), EFP84_19925.
  Urea <=> Urea-1-carboxylate. ATP + Urea + HCO3- <=> ADP + Orthophosphate + Urea-1-carboxylate (R00774, EC 6.3.4.6). Catalysed by urea/guanidine carboxylase: EFP84_19310.
  Prephenate <=> 3-(4-Hydroxyphenyl)pyruvate. Prephenate + NAD+ <=> 3-(4-Hydroxyphenyl)pyruvate + CO2 + NADH + H+ (R01728, EC 1.3.1.12). Catalysed by prephenate dehydrogenase: EFP84_16315.
  Isocitrate <=> Oxalosuccinate. Isocitrate + NADP+ <=> Oxalosuccinate + NADPH + H+ (R01899, EC 1.1.1.42). Catalysed by isocitrate dehydrogenase: EFP84_10080, EFP84_12170.
  Oxalosuccinate <=> 2-Oxoglutarate. Oxalosuccinate <=> 2-Oxoglutarate + CO2 (R00268, EC 1.1.1.42). Catalysed by isocitrate dehydrogenase: EFP84_10080, EFP84_12170.
  (S)-Malate <=> Fumarate. (S)-Malate <=> Fumarate + H2O (R01082, EC 4.2.1.2). Catalysed by fumarate hydratase, class II: fumC (EFP84_11705).
  D-Glucose 1-phosphate <=> alpha-D-Glucose 6-phosphate (R00959, EC 5.4.2.2). Catalysed by phosphoglucomutase: EFP84_01385.
  alpha-D-Glucose 6-phosphate <=> beta-D-Glucose 6-phosphate (R02739, EC 5.3.1.9). Catalysed by glucose-6-phosphate isomerase: EFP84_08300.
  D-Glucono-1,5-lactone 6-phosphate <=> 6-Phospho-D-gluconate. D-Glucono-1,5-lactone 6-phosphate + H2O <=> 6-Phospho-D-gluconate (R02035, EC 3.1.1.31). Catalysed by 6-phosphogluconolactonase: pgl (EFP84_18010).
  alpha-D-Glucose 6-phosphate <=> beta-D-Fructose 6-phosphate (R02740, EC 5.3.1.9). Catalysed by glucose-6-phosphate isomerase: EFP84_08300.
  alpha-D-Glucose 6-phosphate <=> D-Fructose 6-phosphate (R13199, EC 5.3.1.9). Catalysed by glucose-6-phosphate isomerase: EFP84_08300.
  D-Glucose 1-phosphate <=> D-Glucose 6-phosphate (R08639, EC 5.4.2.2). Catalysed by phosphoglucomutase: EFP84_01385.
  D-Glucose 6-phosphate <=> D-Glucose. ATP + D-Glucose <=> ADP + D-Glucose 6-phosphate (R00299, EC 2.7.1.2). Catalysed by glucokinase: EFP84_06365.
  D-Glucose 6-phosphate <=> D-Fructose 6-phosphate (R00771, EC 5.3.1.9). Catalysed by glucose-6-phosphate isomerase: EFP84_08300.
  1D-myo-Inositol 3-phosphate <=> myo-Inositol. 1D-myo-Inositol 3-phosphate + H2O <=> myo-Inositol + Orthophosphate (R01187, EC 3.1.3.25). Catalysed by myo-inositol-1(or 4)-monophosphatase: EFP84_02580, EFP84_11010, EFP84_11895.
  L-Homoserine <=> O-Succinyl-L-homoserine. Succinyl-CoA + L-Homoserine <=> CoA + O-Succinyl-L-homoserine (R01777, EC 2.3.1.46). Catalysed by homoserine O-acetyltransferase/O-succinyltransferase: EFP84_00925.
  O-Succinyl-L-homoserine <=> Succinate + L-Cystathionine. O-Succinyl-L-homoserine + L-Cysteine <=> L-Cystathionine + Succinate (R03260, EC 2.5.1.48). Catalysed by cystathionine gamma-synthase: EFP84_11380.
  Succinate <=> Succinyl-CoA. ATP + Succinate + CoA <=> ADP + Orthophosphate + Succinyl-CoA (R00405, EC 6.2.1.5). Catalysed by succinyl-CoA synthetase alpha subunit: sucD (EFP84_16755); succinyl-CoA synthetase beta subunit: EFP84_16760.
  Succinate <=> Fumarate. Quinone + Succinate <=> Hydroquinone + Fumarate (R02164, EC 1.3.5.1). Catalysed by succinate dehydrogenase flavoprotein subunit: EFP84_02940; succinate dehydrogenase iron-sulfur subunit: EFP84_02945; succinate dehydrogenase cytochrome b subunit: EFP84_02935.
  Penicillin <=> 6-Aminopenicillanate. Penicillin + H2O <=> Carboxylate + 6-Aminopenicillanate (R02170, EC 3.5.1.11). Catalysed by penicillin G amidase: EFP84_09560.
  Fe-coproporphyrin III <=> Coproporphyrin III. Fe-coproporphyrin III + 2 H+ <=> Coproporphyrin III + Fe2+ (R11329, EC 4.99.1.9). Catalysed by protoporphyrin/coproporphyrin ferrochelatase: hemH.
  Aminofructose 6-phosphate <=> Iminoerythrose 4-phosphate. Aminofructose 6-phosphate + D-Ribose 5-phosphate <=> Iminoerythrose 4-phosphate + Sedoheptulose 7-phosphate (R06590, EC 2.2.1.1). Catalysed by transketolase: EFP84_03650, EFP84_14240.
  AMP <=> ADP. ATP + AMP <=> 2 ADP (R00127, EC 2.7.4.3). Catalysed by adenylate kinase: EFP84_07480.
  IMP <=> 1-(5'-Phosphoribosyl)-5-formamido-4-imidazolecarboxamide. IMP + H2O <=> 1-(5'-Phosphoribosyl)-5-formamido-4-imidazolecarboxamide (R01127, EC 3.5.4.10). Catalysed by phosphoribosylaminoimidazolecarboxamide formyltransferase / IMP cyclohydrolase: purH (EFP84_02435).
  IMP <=> Xanthosine 5'-phosphate. IMP + NAD+ + H2O <=> Xanthosine 5'-phosphate + NADH + H+ (R01130, EC 1.1.1.205). Catalysed by IMP dehydrogenase: guaB (EFP84_00720).
  Xanthosine 5'-phosphate <=> Xanthine. Xanthosine 5'-phosphate + Diphosphate <=> Xanthine + 5-Phospho-alpha-D-ribose 1-diphosphate (R02142, EC 2.4.2.8). Catalysed by hypoxanthine phosphoribosyltransferase: hpt (EFP84_10485).
  Xanthosine 5'-phosphate <=> Xanthosine. Xanthosine 5'-phosphate + H2O <=> Xanthosine + Orthophosphate (R02719, EC 3.1.3.5). Catalysed by 5'/3'-nucleotidase: surE (EFP84_08350).
  Xanthosine <=> Xanthine. Xanthosine + Orthophosphate <=> Xanthine + alpha-D-Ribose 1-phosphate (R02297, EC 2.4.2.1). Catalysed by purine/pyrimidine-nucleoside phosphorylase: EFP84_12405.
  Sulfate <=> Adenylyl sulfate. ATP + Sulfate <=> Diphosphate + Adenylyl sulfate (R00529, EC 2.7.7.4). Catalysed by sulfate adenylyltransferase subunit 1: cysN (EFP84_10290); sulfate adenylyltransferase subunit 2: cysD (EFP84_10295).
  5-Phosphoribosylamine <=> 5-Phospho-alpha-D-ribose 1-diphosphate. 5-Phosphoribosylamine + Diphosphate + L-Glutamate <=> L-Glutamine + 5-Phospho-alpha-D-ribose 1-diphosphate + H2O (R01072, EC 2.4.2.14). Catalysed by amidophosphoribosyltransferase: EFP84_12065.
  L-Leucine <=> 4-Methyl-2-oxopentanoate. L-Leucine + 2-Oxoglutarate <=> 4-Methyl-2-oxopentanoate + L-Glutamate (R01090, EC 2.6.1.42). Catalysed by branched-chain amino acid aminotransferase: EFP84_10865.
  Butanoyl-CoA <=> Crotonoyl-CoA. Butanoyl-CoA + FAD <=> FADH2 + Crotonoyl-CoA (R01175, EC 1.3.8.7). Catalysed by acyl-CoA dehydrogenase: EFP84_00510, EFP84_06995, EFP84_09100, EFP84_14980, EFP84_15395.
  beta-D-Glucose <=> beta-D-Glucose 6-phosphate. ATP + beta-D-Glucose <=> ADP + beta-D-Glucose 6-phosphate (R01600, EC 2.7.1.2). Catalysed by glucokinase: EFP84_06365.
  Apo-[acyl-carrier protein] <=> Acyl-carrier protein. CoA + Apo-[acyl-carrier protein] <=> Adenosine 3',5'-bisphosphate + Acyl-carrier protein (R01625, EC 2.7.8.7). Catalysed by holo-[acyl-carrier protein] synthase: acpS (EFP84_17015), acpS (EFP84_19315).
  alpha-D-Glucose <=> alpha-D-Glucose 6-phosphate. ATP + alpha-D-Glucose <=> ADP + alpha-D-Glucose 6-phosphate (R01786, EC 2.7.1.2). Catalysed by glucokinase: EFP84_06365.
  N-Acetylornithine <=> N-Acetyl-L-glutamate 5-semialdehyde. N-Acetylornithine + 2-Oxoglutarate <=> N-Acetyl-L-glutamate 5-semialdehyde + L-Glutamate (R02283, EC 2.6.1.11). Catalysed by acetylornithine/N-succinyldiaminopimelate aminotransferase: EFP84_01380.
  (S)-3-Hydroxybutanoyl-CoA <=> Crotonoyl-CoA. (S)-3-Hydroxybutanoyl-CoA <=> Crotonoyl-CoA + H2O (R03026, EC 4.2.1.150). Catalysed by short-chain-enoyl-CoA hydratase: EFP84_02355, EFP84_04960.
  (S)-2-Methylbutanoyl-CoA <=> 2-Methylbut-2-enoyl-CoA. (S)-2-Methylbutanoyl-CoA + Acceptor <=> 2-Methylbut-2-enoyl-CoA + Reduced acceptor (R03172, EC 1.3.8.7). Catalysed by acyl-CoA dehydrogenase: EFP84_00510, EFP84_06995, EFP84_09100, EFP84_14980, EFP84_15395.
  5-Phosphoribosylamine <=> 5'-Phosphoribosylglycinamide. ATP + 5-Phosphoribosylamine + Glycine <=> ADP + Orthophosphate + 5'-Phosphoribosylglycinamide (R04144, EC 6.3.4.13). Catalysed by phosphoribosylamine---glycine ligase: EFP84_13940.
  5'-Phosphoribosylglycinamide <=> 5'-Phosphoribosyl-N-formylglycinamide. 10-Formyltetrahydrofolate + 5'-Phosphoribosylglycinamide <=> Tetrahydrofolate + 5'-Phosphoribosyl-N-formylglycinamide (R04325, EC 2.1.2.2). Catalysed by phosphoribosylglycinamide formyltransferase 1: EFP84_02430.
  5'-Phosphoribosyl-N-formylglycinamide <=> 2-(Formamido)-N1-(5'-phosphoribosyl)acetamidine. ATP + 5'-Phosphoribosyl-N-formylglycinamide + L-Glutamine + H2O <=> ADP + Orthophosphate + 2-(Formamido)-N1-(5'-phosphoribosyl)acetamidine + L-Glutamate (R04463, EC 6.3.5.3). Catalysed by phosphoribosylformylglycinamidine synthase subunit PurS: purS (EFP84_07325); phosphoribosylformylglycinamidine synthase subunit PurQ / glutaminase: purQ; phosphoribosylformylglycinamidine synthase subunit PurL: purL (EFP84_06110).
  2-(Formamido)-N1-(5'-phosphoribosyl)acetamidine <=> Aminoimidazole ribotide. ATP + 2-(Formamido)-N1-(5'-phosphoribosyl)acetamidine <=> ADP + Orthophosphate + Aminoimidazole ribotide (R04208, EC 6.3.3.1). Catalysed by phosphoribosylformylglycinamidine cyclo-ligase: EFP84_05070.
  Aminoimidazole ribotide <=> 5-Carboxyamino-1-(5-phospho-D-ribosyl)imidazole. ATP + Aminoimidazole ribotide + HCO3- <=> ADP + Orthophosphate + 5-Carboxyamino-1-(5-phospho-D-ribosyl)imidazole (R07404, EC 6.3.4.18). Catalysed by 5-(carboxyamino)imidazole ribonucleotide synthase: EFP84_06255.
  5-Carboxyamino-1-(5-phospho-D-ribosyl)imidazole <=> 1-(5-Phospho-D-ribosyl)-5-amino-4-imidazolecarboxylate (R07405, EC 5.4.99.18). Catalysed by 5-(carboxyamino)imidazole ribonucleotide mutase: purE (EFP84_06250).
  1-(5-Phospho-D-ribosyl)-5-amino-4-imidazolecarboxylate <=> 1-(5'-Phosphoribosyl)-5-amino-4-(N-succinocarboxamide)-imidazole. ATP + 1-(5-Phospho-D-ribosyl)-5-amino-4-imidazolecarboxylate + L-Aspartate <=> ADP + Orthophosphate + 1-(5'-Phosphoribosyl)-5-amino-4-(N-succinocarboxamide)-imidazole (R04591, EC 6.3.2.6). Catalysed by phosphoribosylaminoimidazole-succinocarboxamide synthase: EFP84_07330.
  1-(5'-Phosphoribosyl)-5-amino-4-(N-succinocarboxamide)-imidazole <=> 1-(5'-Phosphoribosyl)-5-amino-4-imidazolecarboxamide. 1-(5'-Phosphoribosyl)-5-amino-4-(N-succinocarboxamide)-imidazole <=> Fumarate + 1-(5'-Phosphoribosyl)-5-amino-4-imidazolecarboxamide (R04559, EC 4.3.2.2). Catalysed by adenylosuccinate lyase: EFP84_05165.
  1-(5'-Phosphoribosyl)-5-amino-4-imidazolecarboxamide <=> 1-(5'-Phosphoribosyl)-5-formamido-4-imidazolecarboxamide. 10-Formyltetrahydrofolate + 1-(5'-Phosphoribosyl)-5-amino-4-imidazolecarboxamide <=> Tetrahydrofolate + 1-(5'-Phosphoribosyl)-5-formamido-4-imidazolecarboxamide (R04560, EC 2.1.2.3). Catalysed by phosphoribosylaminoimidazolecarboxamide formyltransferase / IMP cyclohydrolase: purH.
  5'-Phosphoribosylglycinamide <=> 5'-Phosphoribosyl-N-formylglycinamide. Formate + ATP + 5'-Phosphoribosylglycinamide <=> ADP + Orthophosphate + 5'-Phosphoribosyl-N-formylglycinamide (R06974, EC 6.3.1.21). Catalysed by phosphoribosylglycinamide formyltransferase 2: EFP84_10595.
  2-Octaprenyl-6-methoxy-1,4-benzoquinone <=> 2-Octaprenyl-3-methyl-6-methoxy-1,4-benzoquinone. 2-Octaprenyl-6-methoxy-1,4-benzoquinone + S-Adenosyl-L-methionine <=> 2-Octaprenyl-3-methyl-6-methoxy-1,4-benzoquinone + S-Adenosyl-L-homocysteine (R04990). Catalysed by demethylmenaquinone methyltransferase / 2-methoxy-6-polyprenyl-1,4-benzoquinol methylase: EFP84_20450.
  Lathosterol <=> 7-Dehydrocholesterol. Lathosterol + 2 Ferrocytochrome b5 + Oxygen + 2 H+ <=> 7-Dehydrocholesterol + 2 Ferricytochrome b5 + 2 H2O (R07215, EC 1.14.19.20). Catalysed by Delta7-sterol 5-desaturase: EFP84_05150.
  UDP-glucose <=> D-Glucose 1-phosphate. UTP + D-Glucose 1-phosphate <=> Diphosphate + UDP-glucose (R00289, EC 2.7.7.9). Catalysed by UTP--glucose-1-phosphate uridylyltransferase: EFP84_20620.
  Sucrose <=> D-Fructose. Sucrose + H2O <=> D-Fructose + D-Glucose (R00801, EC 3.2.1.20). Catalysed by alpha-glucosidase: EFP84_06175.
  Episterol + 2 Ferrocytochrome b5 + Oxygen + 2 H+ <=> 5,7,24(28)-Ergostatrienol + 2 Ferricytochrome b5 + 2 H2O (R07505). Catalysed by Delta7-sterol 5-desaturase: EFP84_05150.
  Enzyme N6-(dihydrolipoyl)lysine + NAD+ <=> Enzyme N6-(lipoyl)lysine + NADH + H+ (R07618, EC 1.8.1.4). Catalysed by dihydrolipoyl dehydrogenase: lpdA.

Other genes on the map:
  plsX (EFP84_16350): phosphate acyltransferase PlsX [K03621; EC 2.3.1.274]

The pathway described above: Biosynthesis of secondary metabolites - Leptospira kmetyi
KEGG pathway lkm01110

Modules complete in this genome:
  Lysine biosynthesis, DAP aminotransferase pathway, aspartate => lysine (M00527)
  Valine/isoleucine biosynthesis, pyruvate => valine / 2-oxobutanoate => isoleucine (M00019)
  Cysteine biosynthesis, serine => cysteine (M00021)
  Tryptophan biosynthesis, chorismate => tryptophan (M00023)
  Pantothenate biosynthesis, valine/L-aspartate => pantothenate (M00119)
  Threonine biosynthesis, aspartate => homoserine => threonine (M00018)
  Leucine biosynthesis, 2-oxoisovalerate => 2-oxoisocaproate (M00432)
  dTDP-L-Rha biosynthesis, Glc-1P => dTDP-L-Rha (M00793)
